Aminosugar metabolism in Escherichia coli PA13
Subsystem of AGORA2 Escherichia coli PA13, a genome-scale metabolic model of Escherichia coli PA13, version 2.01. It holds 13 reactions and 13 genes.

- N-acetylneuraminate => N-acetyl-D-mannosamine + Pyruvate in the cytosol. N-Acetylneuraminate lyase (EC 4.1.3.3), encoded by BC07_RS06615. Rhea 23299; KEGG R01811; MetaNetX MNXR95296.
- N-acetyl-D-mannosamine + ATP => N-acetyl-D-mannosamine 6-phosphate(2-) + ADP + proton in the cytosol. N-Acetyl-D-Mannosamine Kinase (EC 2.7.1.60), encoded by BC07_RS06630. Rhea 25256; KEGG R02705; MetaNetX MNXR95805.
- N-acetyl-D-mannosamine 6-phosphate(2-) <=> N-acetyl-D-glucosamine 6-phosphate(2-) in the cytosol. N-acetylmannosamine 6-phosphate epimerase (EC 5.1.3.9), encoded by BC07_RS06625. MetaNetX MNXR81674.
- N-acetyl-D-glucosamine 6-phosphate(2-) + Water => Acetate + D-Glucosamine 6-phosphate in the cytosol. N-Acetylglucosamine-6-Phosphate Deacetylase (EC 3.5.1.25), encoded by BC07_RS20430. Rhea 22939; KEGG R02059; MetaNetX MNXR95528.
- D-Glucosamine 6-phosphate + Water => D-Fructose 6-phosphate + Ammonium in the cytosol. Glucosamine-6-Phosphate Deaminase (EC 3.5.99.6), encoded by BC07_RS20425. Rhea 12175; KEGG R00765; MetaNetX MNXR99905.
- D-Fructose 6-phosphate + L-glutamine => D-Glucosamine 6-phosphate + L-glutamate in the cytosol. Glutamine-Fructose-6-Phosphate Transaminase (EC 2.6.1.16), encoded by 1051350.3.4358.peg. MetaNetX MNXR100107.
- Water + UDP-N-acetyl-alpha-D-glucosamine(2-) <=> N-acetyl-D-mannosamine + proton + UDP in the cytosol. UDP-N-acetyl-D-glucosamine 2-epimerase (Hydrolysis) (EC 3.2.1.183, 5.1.3.14, 5.1.3.7), encoded by BC07_RS03830. KEGG R00414; MetaNetX MNXR105025.
- N-Acetyl-D-glucosamine 1-phosphate + proton + UTP => Diphosphate + UDP-N-acetyl-alpha-D-glucosamine(2-) in the cytosol. UDP-N-Acetylglucosamine Diphosphorylase (EC 2.7.7.23), encoded by 1051350.3.4359_5_4.peg. MetaNetX MNXR105033.
- UDP-N-acetyl-alpha-D-glucosamine(2-) <=> UDP-N-acetyl-D-mannosamine in the cytosol. UDP-N-acetylglucosamine 2-epimerase (EC 5.1.3.14), encoded by BC07_RS03830. MetaNetX MNXR55976.
- Water + 2 Nicotinamide adenine dinucleotide + UDP-N-acetyl-D-mannosamine => 3 proton + 2 Nicotinamide adenine dinucleotide - reduced + UDP-N-acetyl-D-mannosaminouronate in the cytosol. UDP-N-acetyl-D-mannosamine oxidoreductase (EC 1.1.1.336), encoded by BC07_RS03825. MetaNetX MNXR55975.
- UDP-N-acetyl-alpha-D-glucosamine(2-) <=> UDP-N-acetyl-D-galactosamine(2-) in the cytosol. UDP-N-Acetylglucosamine 4-Epimerase (EC 5.1.3.7), encoded by BC07_RS20030 or (BC07_RS20030 or BC07_RS23390). MetaNetX MNXR55978.
- (R)-3-Hydroxytetradecanoyl-[acyl-carrier protein] + UDP-N-acetyl-alpha-D-glucosamine(2-) <=> acyl carrier protein + UDP-3-O-(3-hydroxytetradecanoyl)-N-acetylglucosamine in the cytosol. UDP-N-acetylglucosamine acyltransferase (EC 2.3.1.129), encoded by BC07_RS23030. MetaNetX MNXR38095.
- Phosphoenolpyruvate + UDP-N-acetyl-alpha-D-glucosamine(2-) <=> hydrogenphosphate + UDP-N-acetyl-3-O-(1-carboxyvinyl)-D-glucosamine in the cytosol. UDP-N-acetylglucosamine 1-carboxyvinyltransferase (EC 2.5.1.7), encoded by BC07_RS06765. MetaNetX MNXR55980.